A KEGG organism pathway
Organism: Mannheimia haemolytica D174 (Prokaryotes > Bacteria > other Gammaproteobacteria > Mannheimia)
Genes are placed on KEGG's reference pathway by orthology. The organism may not use every step.

[Interactions and regulation (reference wiring, genes placed by orthology)]
* beta-Lactam antibiotics inhibits mrcA, J451_07625 [mrdA], J451_05745 [ftsI] and the complex of J451_01495 [acrB] + J451_01490 [acrA].
* beta-Lactam antibiotics indirectly activates J451_11265 [ampG] and oppB group (oppB, oppD, J451_10715 [oppA], J451_05060 [oppC], J451_05065 [oppF], J451_12660 [oppF]).
* oppB group indirectly activates J451_11915 [nagZ].
* J451_11265 [ampG] indirectly activates J451_11915 [nagZ].
* J451_01485 [acrR] represses expression of J451_01490 [acrA] and J451_01495 [acrB].

[Genes]
* J451_11265: hypothetical protein [K08218]
* J451_11915: beta-hexosaminidase [K01207; EC 3.2.1.52]
* J451_10715: ABC transporter substrate-binding protein [K15580]
* oppB (J451_05055): peptide ABC transporter permease [K15581]
* J451_05060: peptide ABC transporter permease [K15582]
* J451_05065: peptide ABC transporter ATPase [K10823, K15583]
* oppD (J451_12655): peptide ABC transporter ATP-binding protein [K15583]
* J451_12660: peptide ABC transporter ATP-binding protein [K10823]
* J451_01485: AcrR family transcriptional regulator [K18136]
* J451_01490: membrane protein [K03585]
* J451_01495: transporter [K18138]
* mrcA (J451_04565): penicillin-binding protein 1a [K05366; EC 2.4.99.28, 3.4.16.4]
* J451_07625: penicillin-binding protein 2 [K05515; EC 3.4.16.4]
* J451_05745: cell division protein FtsI [K03587; EC 3.4.16.4]

The pathway described above: beta-Lactam resistance - Mannheimia haemolytica D174
KEGG pathway mhao01501
Class: Human Diseases > Drug resistance: antimicrobial
